AGORA2 Escherichia coli 2729250: Pyruvate metabolism
Organism: Escherichia coli 2729250
34 reactions and 67 genes.

1. L-Citramalyl-CoA hydro-lyase (3SCITMCOAHL)
   (3S)-citramalyl-CoA(5-) ⇌ Water + itaconyl-CoA(5-)  (cytosol)
   Genes: EC2729250_RS20560

2. aldehyde dehydrogenase (aminoacetaldehyde, nad[c]) (AACGLYDH), EC 1.2.1.3
   Aminoacetaldehyde + Water + Nicotinamide adenine dinucleotide ⇌ Glycine + 2 proton + Nicotinamide adenine dinucleotide - reduced  (cytosol)
   Genes: WP_001075700.1 or WP_000153502.1 or WP_001736285.1 or WP_000183978.1

3. (R)-Acetoin racemase (ACTNR)
   (R)-Acetoin ⇌ (S)-Acetoin  (cytosol)
   Genes: WP_000816280.1 or EC2729250_RS18975

4. 2-Oxogluterate synthase (AKGS), EC 1.2.4.2, 1.8.1.4, 2.3.1.61
   Carbon dioxide + Nicotinamide adenine dinucleotide - reduced + Succinyl-CoA → 2-Oxoglutarate + Coenzyme A + Nicotinamide adenine dinucleotide  (cytosol)
   Genes: EC2729250_RS03525 or EC2729250_RS03530

5. alcohol dehydrogenase (glycerol) (ALCD19), EC 1.1.1.1
   D-Glyceraldehyde + proton + Nicotinamide adenine dinucleotide - reduced ⇌ Glycerol + Nicotinamide adenine dinucleotide  (cytosol)
   Genes: (WP_001355796.1 or WP_000737335.1 or EC2729250_RS19935 or EC2729250_RS07100 or EC2729250_RS08725 or WP_001443420.1 or EC2729250_RS23910 or EC2729250_RS01615) or WP_001058807.1

6. Alcohol Dehydrogenase (L-Lactaldehyde) (ALCD22_L), EC 1.1.1.21, 1.1.1.6
   (S)-lactaldehyde + Nicotinamide adenine dinucleotide → proton + methylglyoxal + Nicotinamide adenine dinucleotide - reduced  (cytosol)
   Genes: WP_001058807.1

7. Lactoylglutathione Lyase (LGTHL), EC 4.4.1.5
   Reduced glutathione + methylglyoxal → (R)-S-lactoylglutathionate(1-)  (cytosol)
   Genes: EC2729250_RS09575 or WP_001237796.1

8. Hydroxyacylglutathione Hydrolase (GLYOX), EC 3.1.2.6
   Water + (R)-S-lactoylglutathionate(1-) → Reduced glutathione + proton + D-lactate  (cytosol)
   Genes: EC2729250_RS01055 or WP_001052707.1

9. D-Lactate dehydrogenase irreversible (D_LACD), EC 1.1.2.4, 1.1.2.5
   2 Ferricytochrome c + D-lactate → 2 Ferrocytochrome C + 2 proton + Pyruvate  (cytosol)
   Genes: EC2729250_RS07815 or WP_000097369.1 or EC2729250_RS11925

10. 2-aceto-2-hydroxybutanoate synthase (ACHBS), EC 2.2.1.6
   2-Oxobutanoate + proton + Pyruvate → (S)-2-Aceto-2-hydroxybutanoate + Carbon dioxide  (cytosol)
   Genes: WP_000168480.1

11. 4-hydroxy-2-oxohexanoate pyruvate-lyase (propanal-forming) (HOHPL)
   Propanal + Pyruvate ⇌ 4-Hydroxy-2-oxohexanoate  (cytosol)
   Genes: WP_001013499.1 or EC2729250_RS01740

12. D-Lactate Dehydrogenase (LDH_D), EC 1.1.1.28
   D-lactate + Nicotinamide adenine dinucleotide ⇌ proton + Nicotinamide adenine dinucleotide - reduced + Pyruvate  (cytosol)
   Genes: (WP_000097369.1 or EC2729250_RS11925 or EC2729250_RS07815) or (WP_000097369.1 or EC2729250_RS11925 or EC2729250_RS07815)

13. pyruvate formate lyase (PFL), EC 2.3.1.54
   Coenzyme A + Pyruvate → Acetyl-CoA + Formate  (cytosol)
   Genes: (EC2729250_RS17875 or EC2729250_RS04495 or EC2729250_RS22015) or (EC2729250_RS04500 or EC2729250_RS04985 or EC2729250_RS22020)

14. acetaldehyde dehydrogenase (acetylating) (ACALD), EC 1.2.1.10
   Acetaldehyde + Coenzyme A + Nicotinamide adenine dinucleotide ⇌ Acetyl-CoA + proton + Nicotinamide adenine dinucleotide - reduced  (cytosol)
   Genes: WP_000044314.1 or EC2729250_RS07100 or EC2729250_RS13405

15. Acetyl-CoA:carbon-dioxide ligase (ADP-forming) (ACCOACL), EC 6.4.1.2
   Acetyl-CoA + Carboxybiotin-carboxyl-carrier protein → Holocarboxylase (biotin covalent bound to Lys residue of apoC) + Malonyl-CoA  (cytosol)
   Genes: EC2729250_RS12820 and EC2729250_RS00900

16. phosphotransacetylase (PTAr), EC 2.3.1.8
   Acetyl-CoA + hydrogenphosphate ⇌ Acetyl phosphate + Coenzyme A  (cytosol)
   Genes: WP_000086722.1 or EC2729250_RS12725

17. acetate kinase (ACKr), EC 2.7.2.1
   Acetate + ATP ⇌ Acetyl phosphate + ADP  (cytosol)
   Genes: (EC2729250_RS12720 or WP_000095707.1 or EC2729250_RS17880) or EC2729250_RS17880

18. acylphosphatase (2) (ACYP_2), EC 3.6.1.7
   Acetyl phosphate + Water → Acetate + proton + hydrogenphosphate  (cytosol)
   Genes: EC2729250_RS05330

19. Pyrophosphate:acetate phosphotransferase (PPIACPT)
   Acetate + Diphosphate → Acetyl phosphate + hydrogenphosphate  (cytosol)
   Genes: EC2729250_RS02590 or WP_000661649.1 or WP_000855388.1 or EC2729250_RS01580

20. Formate-hydrogen lyase (FHL), EC 1.2.1.2, 1.12.1.2
   Formate + proton → Carbon dioxide + Hydrogen  (cytosol)

21. pyruvate oxidase (POX), EC 1.2.2.2
   Water + Pyruvate + Ubiquinone-8 → Acetate + Carbon dioxide + Ubiquinol-8  (cytosol)
   Genes: EC2729250_RS04740

22. pyruvate oxidase (PYROX), EC 1.2.3.3
   proton + O2 + hydrogenphosphate + Pyruvate → Acetyl phosphate + Carbon dioxide + Hydrogen peroxide  (cytosol)
   Genes: WP_001736211.1

23. D-lactate dehydrogenase (LDH_D2), EC 1.1.2.4
   D-lactate + Ubiquinone-8 → Pyruvate + Ubiquinol-8  (cytosol)
   Genes: WP_000097369.1 or EC2729250_RS11925 or EC2729250_RS07815

24. Lactaldehyde Dehydrogenase (LCADi), EC 1.2.1.22
   Water + (S)-lactaldehyde + Nicotinamide adenine dinucleotide → 2 proton + L-lactate + Nicotinamide adenine dinucleotide - reduced  (cytosol)
   Genes: EC2729250_RS19930 or EC2729250_RS07965

25. S lactate acetaldehyde lyase formate forming (LACL)
   L-lactate → Acetaldehyde + Formate  (cytosol)
   Genes: EC2729250_RS24555

26. L-Lactate dehydrogenase, irreversible (L_LACD)
   2 Ferricytochrome c + L-lactate → 2 Ferrocytochrome C + 2 proton + Pyruvate  (cytosol)
   Genes: EC2729250_RS20055

27. L-Lactate dehydrogenase (ubiquinone) (L_LACD2), EC 1.1.2.3
   L-lactate + Ubiquinone-8 → Pyruvate + Ubiquinol-8  (cytosol)
   Genes: EC2729250_RS20055

28. L-Lactate dehydrogenase (menaquinone) (L_LACD3), EC 1.1.2.3
   L-lactate + Menaquinone 8 → Menaquinol 8 + Pyruvate  (cytosol)
   Genes: EC2729250_RS20055

29. Lactaldehyde reductase (glycolaldehyde) (LCAR2)
   glycolaldehyde + proton + Nicotinamide adenine dinucleotide - reduced ⇌ 1,2-Ethanediol + Nicotinamide adenine dinucleotide  (cytosol)
   Genes: WP_000013588.1 or EC2729250_RS15450

30. Malic Enzyme (NADP) (ME2), EC 1.1.1.40
   L-malate + Nicotinamide adenine dinucleotide phosphate → Carbon dioxide + Nicotinamide adenine dinucleotide phosphate - reduced + Pyruvate  (cytosol)
   Genes: EC2729250_RS13445 or WP_000342642.1

31. Dihydroxyacetone phosphotransferase (DHAPT), EC 2.7.1.121
   glycerone + Phosphoenolpyruvate → Dihydroxyacetone phosphate + Pyruvate  (cytosol)
   Genes: EC2729250_RS06880 or EC2729250_RS06880 or EC2729250_RS06880 or EC2729250_RS06885 or EC2729250_RS06880 or EC2729250_RS06890

32. Methylglyoxal Synthase (MGSA), EC 4.2.3.3
   Dihydroxyacetone phosphate → methylglyoxal + hydrogenphosphate  (cytosol)
   Genes: WP_000424181.1 or EC2729250_RS05300

33. phosphoenolpyruvate carboxylase (PPC), EC 4.1.1.31
   Carbon dioxide + Water + Phosphoenolpyruvate → proton + Oxaloacetate + hydrogenphosphate  (cytosol)
   Genes: EC2729250_RS22040 or WP_001005579.1

34. Pyrophosphate:oxaloacetate carboxy-lyase (transphosphorylating) (PPIOAACL)
   Oxaloacetate + Diphosphate → Carbon dioxide + Phosphoenolpyruvate + hydrogenphosphate  (cytosol)
   Genes: WP_000122080.1 or EC2729250_RS16140

Genes: EC2729250_RS20560, WP_001075700.1, WP_000153502.1, WP_001736285.1, WP_000183978.1, WP_000044314.1, EC2729250_RS07100, EC2729250_RS13405, EC2729250_RS12820, EC2729250_RS00900, WP_000168480.1, EC2729250_RS12720, WP_000095707.1, EC2729250_RS17880, WP_000816280.1, EC2729250_RS18975, EC2729250_RS05330, EC2729250_RS03525, EC2729250_RS03530, WP_001355796.1, WP_000737335.1, EC2729250_RS19935, EC2729250_RS08725, WP_001443420.1, EC2729250_RS23910, EC2729250_RS01615, WP_001058807.1, EC2729250_RS06880, EC2729250_RS06885, EC2729250_RS06890, EC2729250_RS07815, WP_000097369.1, EC2729250_RS11925, EC2729250_RS01055, WP_001052707.1, WP_001013499.1, EC2729250_RS01740, EC2729250_RS24555, EC2729250_RS19930, EC2729250_RS07965, WP_000013588.1, EC2729250_RS15450, EC2729250_RS09575, WP_001237796.1, EC2729250_RS20055, EC2729250_RS13445, WP_000342642.1, WP_000424181.1, EC2729250_RS05300, EC2729250_RS17875, EC2729250_RS04495, EC2729250_RS22015, EC2729250_RS04500, EC2729250_RS04985, EC2729250_RS22020, EC2729250_RS04740, EC2729250_RS22040, WP_001005579.1, EC2729250_RS02590, WP_000661649.1, WP_000855388.1, EC2729250_RS01580, WP_000122080.1, EC2729250_RS16140, WP_000086722.1, EC2729250_RS12725, WP_001736211.1